KBase model GCF_000020685.1: Inorganic Ion Transport and Metabolism
Organism: Deinococcus deserti VCD115
6 reactions and 13 genes.
The model file names no subsystems; reactions are grouped by the subsystem or pathway that their identifiers have in BiGG, VMH, KEGG or MetaCyc, so a group may be only a fragment of its pathway.

1. nitrite transport in via proton symport, reversible (rxn05625_c0)
   H+ [extracellular space] + Nitrite [extracellular space] ⇌ H+ [cytosol] + Nitrite [cytosol]
   Genes: DEIDE_RS10445

2. Cadmium-translocating P-type ATPase (rxn05516_c0), EC 3.6.3.3, 3.6.3.46, 3.A.3.-.-
   H2O [cytosol] + ATP [cytosol] + Cd2+ [cytosol] → ADP [cytosol] + Phosphate [cytosol] + H+ [cytosol] + Cd2+ [extracellular space]
   Genes: DEIDE_RS14580 and DEIDE_RS01410

3. phosphate-transporting ATPase (rxn05145_c0), EC 3.6.3.27, 3.A.1.7.-, 7.3.2.1
   H2O [cytosol] + ATP [cytosol] + Phosphate [extracellular space] ⇌ ADP [cytosol] + 2 Phosphate [cytosol] + H+ [cytosol]
   Genes: DEIDE_RS15815 and DEIDE_RS15800 and DEIDE_RS03550 and DEIDE_RS15810 and DEIDE_RS03555 and DEIDE_RS15805

4. zinc transport via ABC system (rxn05150_c0), EC 3.A.1.15.-, 7.2.2.s
   H2O [cytosol] + ATP [cytosol] + Zn2+ [extracellular space] → ADP [cytosol] + Phosphate [cytosol] + Zn2+ [cytosol] + H+ [cytosol]
   Genes: DEIDE_RS04185 and DEIDE_RS01220 and DEIDE_RS04255 and DEIDE_RS04180

5. ATP phosphohydrolase (ferric-ion-transporting) (rxn05195_c0), EC 3.6.3.30, 7.2.2.e
   H2O [cytosol] + ATP [cytosol] + fe3 [extracellular space] → ADP [cytosol] + Phosphate [cytosol] + H+ [cytosol] + fe3 [cytosol]

6. Mercury (Hg+2) ABC transporter (rxn10343_c0)
   H2O [cytosol] + ATP [cytosol] + Hg2+ [cytosol] → ADP [cytosol] + Phosphate [cytosol] + H+ [cytosol] + Hg2+ [extracellular space]
   Genes: DEIDE_RS14580 and DEIDE_RS01410